Cardiolipin Biosynthesis CL(14:1(11Z)/14:1(9Z)/18:1(11Z)/26:1(11Z)) (SMP0008791, PW009649)

Organism: Saccharomyces cerevisiae
Category: Metabolite Pathway / Metabolic

Reactions and transport:
1. Hydrogen Ion + Glycerone phosphate + NADPH => NADP + Glycerol 3-phosphate
2. (2E)-Hexadecenoyl-CoA + Glycerol 3-phosphate => Coenzyme A + 1-palmitoylglycerol 3-phosphate; enzyme: Glycerol-3-phosphate O-acyltransferase (GPT2, SCT1)
3. Palmityl-CoA + 1-palmitoylglycerol 3-phosphate => Coenzyme A + PA(14:1(11Z)/14:1(9Z)); enzyme: oleoyl-CoA: lysophosphatidate acyltransferase (LOA1, ALE1, TGL4, SLC1, TGL5)
4. Transport: PA(14:1(11Z)/14:1(9Z)) [Mitochondrial Outer Membrane] => PA(14:1(11Z)/14:1(9Z)) [Inner Membrane]; transporter: Ups1/Mdm35p heterodimer (UPS1, MDM35)
5. Transport: PA(14:1(11Z)/14:1(9Z)) [Endoplasmic Reticulum] => PA(14:1(11Z)/14:1(9Z)) [Mitochondrial Outer Membrane]; transporter: ERMES COMPLEX (MMM1, MDM12, MDM10, MDM34)
6. PA(14:1(11Z)/14:1(9Z)) + Cytidine triphosphate + Hydrogen Ion => CDP-DG(14:1(11Z)/14:1(9Z)) + Pyrophosphate; enzyme: Phosphatidate cytidylyltransferase (CDS1, TAM41); EC 2.7.7.41
7. CDP-DG(14:1(11Z)/14:1(9Z)) + Glycerol 3-phosphate => Cytidine monophosphate + PGP(16:0/16:0) + Hydrogen Ion; enzyme: CDP-diacylglycerol--glycerol-3-phosphate 3-phosphatidyltransferase (PGS1); EC 2.7.8.5
8. Water + PGP(16:0/16:0) => PG(16:0/16:0) + Phosphate; enzyme: Phosphatidylglycerophosphatase GEP4, mitochondrial (GEP4); EC 3.1.3.27
9. PG(16:0/16:0) + CDP-DG(18:1(11Z)/26:1(11Z)) => Cytidine monophosphate + Hydrogen Ion + CL(14:1(11Z)/14:1(9Z)/18:1(11Z)/26:1(11Z)); enzyme: Cardiolipin synthase (CMP-forming) (CRD1); EC 2.7.8.41
10. CL(14:1(11Z)/14:1(9Z)/18:1(11Z)/26:1(11Z)) => CL(14:1(11Z)/14:1(9Z)/18:1(11Z)/26:1(11Z)) (the change is not specified)
11. CL(14:1(11Z)/14:1(9Z)/18:1(11Z)/26:1(11Z)) => 1-MLCL(0:0/16:0/16:0/16:0); enzyme: lipase Cldp1 (CENPK1137D_3078)
12. 1-MLCL(0:0/16:0/16:0/16:0) => 2-MLCL(16:0/16:0/16:0/0:0)
13. 2-MLCL(16:0/16:0/16:0/0:0) => 2-MLCL(16:0/16:0/16:0/0:0) (the change is not specified)
14. 2-MLCL(16:0/16:0/16:0/0:0) => CL(14:1(11Z)/14:1(9Z)/18:1(11Z)/26:1(11Z)); enzyme: transacylase Taz1p (CENPK1137D_1833)

Proteins:
Glycerol-3-phosphate O-acyltransferase 2 (GPT2, P36148); Glycerol-3-phosphate O-acyltransferase 1 (SCT1, P32784); acyl-CoA:lyso-phospholipid acyltransferase (ALE1, Q08548); Probable 1-acyl-sn-glycerol-3-phosphate acyltransferase (SLC1, P33333); Lipase 4 (TGL4, P36165); Lysophosphatidic acid:oleoyl-CoA acyltransferase 1 (LOA1, Q06508); Lipase 5 (TGL5, Q12043); CDP-diacylglycerol--glycerol-3-phosphate 3-phosphatidyltransferase (PGS1, P25578); Phosphatidate cytidylyltransferase, mitochondrial (TAM41, P53230); Phosphatidylglycerophosphatase GEP4, mitochondrial (GEP4, P38812); Protein UPS1, mitochondrial (UPS1, Q05776); Mitochondrial distribution and morphology protein 34 (MDM34, P53083); Phosphatidate cytidylyltransferase (CDS1, P38221); Mitochondrial distribution and morphology protein 35 (MDM35, O60200); Maintenance of mitochondrial morphology protein 1 (MMM1, P41800); Mitochondrial distribution and morphology protein 10 (MDM10, P18409); Mitochondrial distribution and morphology protein 12 (MDM12, Q92328); Cardiolipin synthase (CMP-forming) (CRD1, Q07560); lipase Cldp1 (CENPK1137D_3078, N1P9W4); transacylase Taz1p (CENPK1137D_1833, N1NWI7)

Metabolites:
(2E)-Hexadecenoyl-CoA; 1-MLCL(0:0/16:0/16:0/16:0); 1-palmitoylglycerol 3-phosphate; 2-MLCL(16:0/16:0/16:0/0:0); CDP-DG(14:1(11Z)/14:1(9Z)); CDP-DG(18:1(11Z)/26:1(11Z)); CL(14:1(11Z)/14:1(9Z)/18:1(11Z)/26:1(11Z)); Coenzyme A; Cytidine monophosphate; Cytidine triphosphate; Glycerol 3-phosphate; Glycerone phosphate; Hydrogen Ion; NADP; NADPH; PA(14:1(11Z)/14:1(9Z)); PG(16:0/16:0); PGP(16:0/16:0); Palmityl-CoA; Phosphate; Pyrophosphate; Water

Summary:
The biosynthesis of cardiolipin (CL) begins in the endoplasmic reticulum. Glycerone phosphate interacts with an NADPH resulting in the release of NADP and glycerol 3-phosphate. Glycerol 3-phosphate reacts with glycerol-3-phosphate O-acyltransferase resulting in the release of 1-acyl-sn-glycerol 3-phosphate (lysophosphatidic acid or LysoPA). The resulting compound reacts with an acyl-CoA via lysophosphatidate acyltransferase, resulting in the release of a phosphatidic acid (PA or 1,2-diacyl-sn-glycerol 3-phosphate). Phosphatidic acid is transported to the mitochondrial outer membrane. Once in, it gets transported into the mitochondrial inner membrane. The phosphatidic acid reacts with cytidine triphosphate through a phosphatidate cytidyltransferase resulting in the release of a CDP-diacylglycerol (CDP-DG). The resulting compound reacts with a glycerol 3-phosphate through a CDP-diacylglycerol-glycerol-3-phosphate 3-phosphatidyltransferase resulting in the release of cytidine monophosphate and phosphatidylglycerophosphate (PGP). PGP reacts with phosphatidylglycerophosphatase GEP4 resulting in the release of phosphatidylglycerol (PG). PG reacts with a CDP-DG through a cardiolipin synthase resulting in the release of CL and cytidine monophosphate. Cardiolipin remodelling begins with the removal of an acyl chain to form 1-monolysocardiolipin (1-MLCL) via the lipase Cld1p. This is followed by the enzyme Taz1p transferring an acyl chain from a phospholipid (e.g. phosphatidylcholine) to reform cardiolipin.

References:
PMID 8196651, PMID 7961476, PMID 15210723, PMID 7476212, PMID 8789261, PMID 9169874, PMID 11544256, PMID 8196765, PMID 24374639, PMID 7608137, PMID 1332308, PMID 8972579, PMID 8203164